Pathway: Carotenoid biosynthesis - Burkholderia cenocepacia HI2424
KEGG pathway bch00906
Organism: Burkholderia cenocepacia HI2424 (Prokaryotes > Bacteria > Betaproteobacteria > Burkholderia)
Genes are placed on KEGG's reference pathway by orthology. The organism may not use every step.
Class: Metabolism > Metabolism of terpenoids and polyketides

Reactions
- Geranylgeranyl diphosphate => Prephytoene diphosphate. 2 Geranylgeranyl diphosphate <=> Diphosphate + Prephytoene diphosphate (R02065, EC 2.5.1.32). Catalysed by 15-cis-phytoene synthase: Bcen2424_1934.
- Prephytoene diphosphate => 15-cis-Phytoene. Prephytoene diphosphate <=> Diphosphate + 15-cis-Phytoene (R04218, EC 2.5.1.32). Catalysed by 15-cis-phytoene synthase: Bcen2424_1934.
- Prephytoene diphosphate => 15-cis-Phytoene. Prephytoene diphosphate <=> all-trans-Phytoene + Diphosphate (R07270, EC 2.5.1.32). Catalysed by 15-cis-phytoene synthase: Bcen2424_1934.
- Zeaxanthin => Zeaxanthin diglucoside. Zeaxanthin + 2 UDP-glucose <=> Zeaxanthin diglucoside + 2 UDP (R07574, EC 2.4.1.276). Catalysed by zeaxanthin glucosyltransferase: Bcen2424_1765.
